A KEGG organism pathway
Organism: Limnohabitans sp. INBF002 (Prokaryotes > Bacteria > Betaproteobacteria > Limnohabitans)
The steps and any description are KEGG's general ones. This genome's genes are matched to them by orthology.
Only part of this genome's gene assignments is listed here.

Reaction sequence 1 (genes listed for only part of it)
(1) 2-Oxoglutarate + Enzyme N6-(lipoyl)lysine => [Dihydrolipoyllysine-residue succinyltransferase] S-succinyldihydrolipoyllysine. 2-Oxoglutarate + Thiamin diphosphate <=> 3-Carboxy-1-hydroxypropyl-ThPP + CO2 (R00621, EC 1.2.4.2). Catalysed by 2-oxoglutarate dehydrogenase E1 component: sucA (LINBF2_11760). Then: 3-Carboxy-1-hydroxypropyl-ThPP + Enzyme N6-(lipoyl)lysine <=> [Dihydrolipoyllysine-residue succinyltransferase] S-succinyldihydrolipoyllysine + Thiamin diphosphate (R03316, EC 1.2.4.2). Catalysed by 2-oxoglutarate dehydrogenase E1 component: sucA. Alternatively: 2-Oxoglutarate + Enzyme N6-(lipoyl)lysine <=> [Dihydrolipoyllysine-residue succinyltransferase] S-succinyldihydrolipoyllysine + CO2 (R01700, EC 1.2.4.2). Catalysed by 2-oxoglutarate dehydrogenase E1 component: sucA.
(2) [Dihydrolipoyllysine-residue succinyltransferase] S-succinyldihydrolipoyllysine <=> Succinyl-CoA + Enzyme N6-(dihydrolipoyl)lysine. Succinyl-CoA + Enzyme N6-(dihydrolipoyl)lysine <=> CoA + [Dihydrolipoyllysine-residue succinyltransferase] S-succinyldihydrolipoyllysine (R02570, EC 2.3.1.61). Catalysed by 2-oxoglutarate dehydrogenase E2 component (dihydrolipoamide succinyltransferase): sucB (LINBF2_11770).
(3) Enzyme N6-(dihydrolipoyl)lysine <=> Enzyme N6-(lipoyl)lysine. Enzyme N6-(dihydrolipoyl)lysine + NAD+ <=> Enzyme N6-(lipoyl)lysine + NADH + H+ (R07618, EC 1.8.1.4). Catalysed by dihydrolipoyl dehydrogenase: lpdA (LINBF2_11540), odhL (LINBF2_11780).
(4) Succinyl-CoA <=> Succinate. ATP + Succinate + CoA <=> ADP + Orthophosphate + Succinyl-CoA (R00405, EC 6.2.1.5). Catalysed by succinyl-CoA synthetase alpha subunit: sucD (LINBF2_25080); succinyl-CoA synthetase beta subunit: sucC (LINBF2_25090).
(5) Succinate <=> Fumarate. Quinone + Succinate <=> Hydroquinone + Fumarate (R02164, EC 1.3.5.1). Catalysed by succinate dehydrogenase flavoprotein subunit: sdhA (LINBF2_18430); succinate dehydrogenase iron-sulfur subunit: sdhB-1 (LINBF2_18440); succinate dehydrogenase cytochrome b subunit: sdhC (LINBF2_18410); succinate dehydrogenase membrane anchor subunit: sdhD (LINBF2_18420).
(6) Fumarate <=> (S)-Malate. Reaction R01082.
(7) (S)-Malate <=> Oxaloacetate. (S)-Malate + NAD+ <=> Oxaloacetate + NADH + H+ (R00342, EC 1.1.1.37). Catalysed by malate dehydrogenase: mdh (LINBF2_18390).

Reaction sequence 2
(1) Oxaloacetate + Acetyl-CoA <=> Citrate. Citrate + CoA <=> Acetyl-CoA + H2O + Oxaloacetate (R00351, EC 2.3.3.1). Catalysed by citrate synthase: gltA (LINBF2_18460).
(2) Citrate <=> Isocitrate. Citrate <=> cis-Aconitate + H2O (R01325, EC 4.2.1.3). Catalysed by aconitate hydratase 2 / 2-methylisocitrate dehydratase: acnB (LINBF2_18360). Then: Isocitrate <=> cis-Aconitate + H2O (R01900, EC 4.2.1.3). Catalysed by aconitate hydratase 2 / 2-methylisocitrate dehydratase: acnB. Alternatively: Citrate <=> Isocitrate (R01324, EC 4.2.1.3). Catalysed by aconitate hydratase 2 / 2-methylisocitrate dehydratase: acnB.
(3) Isocitrate => 2-Oxoglutarate. Isocitrate + NADP+ <=> Oxalosuccinate + NADPH + H+ (R01899, EC 1.1.1.42). Catalysed by isocitrate dehydrogenase: icdA (LINBF2_13440), icd2 (LINBF2_15240). Then: Oxalosuccinate <=> 2-Oxoglutarate + CO2 (R00268, EC 1.1.1.42). Catalysed by isocitrate dehydrogenase: icdA, icd2. Alternatively: Isocitrate + NADP+ <=> 2-Oxoglutarate + CO2 + NADPH + H+ (R00267, EC 1.1.1.42). Catalysed by isocitrate dehydrogenase: icdA, icd2.

Reaction sequence 3
(1) Pyruvate + Thiamin diphosphate => 2-(alpha-Hydroxyethyl)thiamine diphosphate. Pyruvate + Thiamin diphosphate <=> 2-(alpha-Hydroxyethyl)thiamine diphosphate + CO2 (R00014, EC 1.2.4.1). Catalysed by pyruvate dehydrogenase E1 component: aceE (LINBF2_11520).
(2) 2-(alpha-Hydroxyethyl)thiamine diphosphate + Enzyme N6-(lipoyl)lysine <=> [Dihydrolipoyllysine-residue acetyltransferase] S-acetyldihydrolipoyllysine + Thiamin diphosphate (R03270, EC 1.2.4.1). Catalysed by pyruvate dehydrogenase E1 component: aceE.
(3) [Dihydrolipoyllysine-residue acetyltransferase] S-acetyldihydrolipoyllysine <=> Acetyl-CoA + Enzyme N6-(dihydrolipoyl)lysine. Acetyl-CoA + Enzyme N6-(dihydrolipoyl)lysine <=> CoA + [Dihydrolipoyllysine-residue acetyltransferase] S-acetyldihydrolipoyllysine (R02569, EC 2.3.1.12). Catalysed by pyruvate dehydrogenase E2 component (dihydrolipoyllysine-residue acetyltransferase): aceF (LINBF2_11530).
* Alternative to steps 1-3: Pyruvate => Acetyl-CoA. Pyruvate + CoA + NAD+ <=> Acetyl-CoA + CO2 + NADH + H+ (R00209, EC 1.2.1.104). Catalysed by pyruvate dehydrogenase E1 component: aceE; dihydrolipoyl dehydrogenase: lpdA, odhL; pyruvate dehydrogenase E2 component (dihydrolipoyllysine-residue acetyltransferase): aceF.
(4) Enzyme N6-(dihydrolipoyl)lysine <=> Enzyme N6-(lipoyl)lysine. Reaction R07618 (lpdA, odhL), as in step 3 of reaction sequence 1.

Further reactions
* Oxaloacetate => Phosphoenolpyruvate. GTP + Oxaloacetate <=> GDP + Phosphoenolpyruvate + CO2 (R00431, EC 4.1.1.32). Catalysed by phosphoenolpyruvate carboxykinase (GTP): pckG (LINBF2_00330).
* Oxaloacetate => Phosphoenolpyruvate. ITP + Oxaloacetate <=> IDP + Phosphoenolpyruvate + CO2 (R00726, EC 4.1.1.32). Catalysed by phosphoenolpyruvate carboxykinase (GTP): pckG.

Name of this pathway: Citrate cycle (TCA cycle) - Limnohabitans sp. INBF002
KEGG pathway limi00020
Class: Metabolism > Carbohydrate metabolism

Modules complete in this genome
* Citrate cycle, first carbon oxidation, oxaloacetate => 2-oxoglutarate (M00010)
* Citrate cycle, second carbon oxidation, 2-oxoglutarate => oxaloacetate (M00011)
* Gluconeogenesis, oxaloacetate => fructose-6P (M00003)
* Pyruvate oxidation, pyruvate => acetyl-CoA (M00307)
